EMBL GEMs Senegalimassilia anaerobia JC110 type strain JC110: Lysine biosynthesis
Organism: Senegalimassilia anaerobia JC110 type strain JC110
3 reactions and 1 gene.
The model file names no subsystems; reactions are grouped by the subsystem or pathway that their identifiers have in BiGG, VMH, KEGG or MetaCyc, so a group may be only a fragment of its pathway.

reaction | equation | compartment | EC | gene rule | PMID
THPAT: L-2,3,4,5-tetrahydrodipicolinate N2-acetyltransferase | Acetyl-CoA + H2O + 2,3,4,5-Tetrahydrodipicolinate => Coenzyme A + N-Acetyl-L-2-amino-6-oxopimelate | cytosol | 2.3.1.89 | - | -
ADAPAT: E N-acetyl-L,L-diaminopimelate aminotransferase | L-Glutamate + N-Acetyl-L-2-amino-6-oxopimelate <=> 2-Oxoglutarate + N6-Acetyl-LL-2,6-diaminoheptanedioate | cytosol | 2.6.1.- | SFHG_RS09430 [WP_042436822_1] | -
DAPDA: N-acetyl-L,L-diaminopimelate deacetylase | H2O + N6-Acetyl-LL-2,6-diaminoheptanedioate <=> LL-2,6-Diaminoheptanedioate + Acetate | cytosol | 3.5.1.47 | - | -